One subsystem of Caulobacter crescentus CB15 (ModelSEED/ProjectNotebooks), a genome-scale metabolic model of Caulobacter vibrioides CB15: 4 reactions and 6 genes.
The model file names no subsystems; reactions are grouped by the subsystem or pathway that their identifiers have in BiGG, VMH, KEGG or MetaCyc, so a group may be only a fragment of its pathway.

reaction | equation | compartment | EC | gene rule | PMID
3-Oxopropanoate:NAD+ oxidoreductase (decarboxylating, | NAD + 3-Oxopropanoate + CoA <=> NADH + CO2 + Acetyl-CoA | cytosol | 1.2.1.18, 1.2.1.27 | peg_1295 or peg_2257 | -
L-Aspartate 1-carboxy-lyase | H+ + L-Aspartate => beta-Alanine + CO2 | cytosol | 4.1.1.11, 4.1.1.15 | peg_2278 | -
L-Alanine:3-oxopropanoate aminotransferase | 3-Oxopropanoate + L-Alanine <=> beta-Alanine + Pyruvate | cytosol | 2.6.1.18 | peg_3106 or peg_3117 | -
(R)-Pantoate:beta-alanine ligase (AMP-forming) | ATP + beta-Alanine + Pantoate => PPi + PAN + AMP | cytosol | 6.3.2.1 | peg_2149 | -

Genes: peg_1295, peg_2257, peg_2278, peg_3106, peg_3117, peg_2149

Subsystem: beta-Alanine metabolism